# Starch and sucrose metabolism - Corynebacterium glutamicum R
KEGG pathway cgt00500
Organism: Corynebacterium glutamicum R (Prokaryotes > Bacteria > Actinomycetota > Corynebacterium)
Genes are placed on KEGG's reference pathway by orthology. The organism may not use every step.
Class: Metabolism > Carbohydrate metabolism

Trehalose biosynthesis, D-glucose-1P => trehalose (module M00565, partly present):
1) D-Glucose 1-phosphate => ADP-glucose. ATP + D-Glucose 1-phosphate <=> Diphosphate + ADP-glucose (R00948, EC 2.7.7.27). Catalysed by glucose-1-phosphate adenylyltransferase: cgR_1202.
2) ADP-glucose => Amylose. Reaction R02421. No gene is listed for this step.
3) Amylose <=> Starch (R02110, EC 2.4.1.18). Catalysed by 1,4-alpha-glucan branching enzyme: cgR_1302.
4) Starch => Maltodextrin. Starch + n H2O <=> (n+1) Maltodextrin (R11261, EC 3.2.1.68). Catalysed by isoamylase: cgR_1991.
5) Maltodextrin <=> 1-alpha-D-[(1->4)-alpha-D-Glucosyl](n-1)-alpha-D-glucopyranoside (R01824, EC 5.4.99.15). Catalysed by (1->4)-alpha-D-glucan 1-alpha-D-glucosylmutase: cgR_2002.
6) 1-alpha-D-[(1->4)-alpha-D-Glucosyl](n-1)-alpha-D-glucopyranoside => alpha,alpha-Trehalose. 1-alpha-D-[(1->4)-alpha-D-Glucosyl](n-1)-alpha-D-glucopyranoside + H2O <=> alpha,alpha-Trehalose + Maltodextrin (R11256, EC 3.2.1.141). Catalysed by maltooligosyltrehalose trehalohydrolase: cgR_2009.

Glycogen degradation, glycogen => glucose-6P (module M00855, partly present):
1) Starch => D-Glucose 1-phosphate. Starch + Orthophosphate <=> Amylose + D-Glucose 1-phosphate (R02111, EC 2.4.1.1). Catalysed by glycogen phosphorylase: cgR_1383, cgR_1971; 4-alpha-glucanotransferase: cgR_2169.
2) D-Glucose 1-phosphate <=> D-Glucose 6-phosphate (R08639, EC 5.4.2.2). Catalysed by phosphoglucomutase: cgR_2446.

Further reactions:
* D-Glucose 1-phosphate => UDP-glucose. UTP + D-Glucose 1-phosphate <=> Diphosphate + UDP-glucose (R00289, EC 2.7.7.9). Catalysed by UTP--glucose-1-phosphate uridylyltransferase: cgR_0440, cgR_0995.
* D-Glucose => D-Glucose 6-phosphate. ATP + D-Glucose <=> ADP + D-Glucose 6-phosphate (R00299, EC 2.7.1.2). Catalysed by glucokinase: cgR_2552, cgR_2067.
* D-Glucose 6-phosphate <=> D-Fructose 6-phosphate (R00771, EC 5.3.1.9). Catalysed by glucose-6-phosphate isomerase: cgR_0966.
* UDP-glucose + D-Glucose 6-phosphate => alpha,alpha'-Trehalose 6-phosphate. UDP-glucose + alpha-D-Glucose 6-phosphate <=> UDP + alpha,alpha'-Trehalose 6-phosphate (R02737, EC 2.4.1.15). Catalysed by trehalose 6-phosphate synthase: cgR_2531.
* alpha,alpha'-Trehalose 6-phosphate => alpha,alpha-Trehalose. alpha,alpha'-Trehalose 6-phosphate + H2O <=> alpha,alpha-Trehalose + Orthophosphate (R02778, EC 3.1.3.12). Catalysed by trehalose 6-phosphate phosphatase: cgR_2533.
* D-Glucose 1-phosphate + ADP-glucose => alpha-Maltose 1-phosphate. ADP-glucose + D-Glucose 1-phosphate <=> ADP + alpha-Maltose 1-phosphate (R11530, EC 2.4.1.342). Catalysed by alpha-maltose-1-phosphate synthase: cgR_1201, cgR_0028.
* alpha-Maltose 1-phosphate => Amylose. alpha-Maltose 1-phosphate + Amylose(n) <=> Orthophosphate + Amylose(n+2) (R09994, EC 2.4.99.16). Catalysed by starch synthase (maltosyl-transferring): cgR_1303.
* Cellobiose => D-Glucose. Cellobiose + H2O <=> 2 D-Glucose (R00306, EC 3.2.1.21). Catalysed by beta-glucosidase: cgR_0402.
* 6-Phospho-beta-D-glucosyl-(1,4)-D-glucose => D-Glucose 6-phosphate + D-Glucose. 6-Phospho-beta-D-glucosyl-(1,4)-D-glucose + H2O <=> D-Glucose + D-Glucose 6-phosphate (R00839, EC 3.2.1.86). Catalysed by 6-phospho-beta-glucosidase: cgR_2728, cgR_2609.
* Cellodextrin => Cellobiose + D-Glucose. Cellodextrin + (n-2) H2O <=> (n-2) D-Glucose + Cellobiose (R02887, EC 3.2.1.21). Catalysed by beta-glucosidase: cgR_0402.
* Starch <=> Dextrin + Maltose (R02112, EC 3.2.1.1). Catalysed by maltose alpha-D-glucosyltransferase / alpha-amylase: cgR_2175.
* Maltose <=> alpha,alpha-Trehalose (R01557, EC 5.4.99.16). Catalysed by maltose alpha-D-glucosyltransferase / alpha-amylase: cgR_2175.
* Maltose => D-Glucose + Amylose. Amylose + n D-Glucose <=> n Maltose (R05196, EC 2.4.1.25). Catalysed by 4-alpha-glucanotransferase: cgR_2169.
* Maltose => alpha-Maltose 1-phosphate. ATP + Maltose <=> ADP + alpha-Maltose 1-phosphate (R09945, EC 2.7.1.175). Catalysed by maltokinase: cgR_2176.
* Maltodextrin => Maltose. Maltodextrin + H2O <=> Maltose (R11262, EC 3.2.1.1). Catalysed by maltose alpha-D-glucosyltransferase / alpha-amylase: cgR_2175.
* Sucrose => D-Glucose + D-Fructose. Sucrose + H2O <=> D-Fructose + D-Glucose (R00801, EC 3.2.1.26). Catalysed by beta-fructofuranosidase: cgR_1200, cgR_2548.
* Sucrose => Sucrose 6-phosphate. Sucrose + Protein N(pi)-phospho-L-histidine <=> Sucrose 6-phosphate + Protein histidine (R00811, EC 2.7.1.211). Catalysed by sucrose PTS system EIIBCA or EIIBC component: cgR_2547.
* Sucrose 6-phosphate => D-Fructose + D-Glucose 6-phosphate. Sucrose 6-phosphate + H2O <=> D-Fructose + D-Glucose 6-phosphate (R03921, EC 3.2.1.26). Catalysed by beta-fructofuranosidase: cgR_1200, cgR_2548.
* beta-D-Glucoside => D-Glucose. beta-D-Glucoside + H2O <=> D-Glucose + ROH (R03527, EC 3.2.1.21). Catalysed by beta-glucosidase: cgR_0402.
